Lysine degradation - Streptomyces sp. 11-1-2
KEGG pathway strq00310
Organism: Streptomyces sp. 11-1-2 (Prokaryotes > Bacteria > Actinomycetota > Streptomyces)
Derived from the reference map by orthology, which does not show that the pathway is active here.
Only part of this genome's gene assignments is listed here.
Class: Metabolism > Amino acid metabolism

## Reactions
- 5-Aminopentanoate <=> 5-Oxopentanoate. 5-Aminopentanoate + 2-Oxoglutarate <=> 5-Oxopentanoate + L-Glutamate (R02274, EC 2.6.1.48). Catalysed by 4-aminobutyrate aminotransferase / (S)-3-amino-2-methylpropionate transaminase / 5-aminovalerate transaminase: gabT (CGL27_33210).
- 5-Oxopentanoate <=> Glutarate. 5-Oxopentanoate + NAD+ + H2O <=> Glutarate + NADH + H+ (R02401, EC 1.2.1.20). Catalysed by succinate-semialdehyde dehydrogenase / glutarate-semialdehyde dehydrogenase: CGL27_46400.
- Enzyme N6-(dihydrolipoyl)lysine => Enzyme N6-(lipoyl)lysine. Enzyme N6-(dihydrolipoyl)lysine + NAD+ <=> Enzyme N6-(lipoyl)lysine + NADH + H+ (R07618, EC 1.8.1.4). Catalysed by dihydrolipoyl dehydrogenase: lpdA (CGL27_14690), lpdA (CGL27_45030).
